One subsystem of 861.5 (emmamglass/Bacterial_Pathogens_GENRE_Database), a genome-scale metabolic model of Fusobacterium ulcerans: 45 reactions and 54 genes.
The model file names no subsystems; reactions are grouped by the subsystem or pathway that their identifiers have in BiGG, VMH, KEGG or MetaCyc, so a group may be only a fragment of its pathway.
Gene identifiers with a prefix, such as ful:C4N20_15040, appear to be sequence matches in KEGG and can belong to other species.

reaction | equation | compartment | EC | gene rule | PMID
precorrin-6Y:NADP+ oxidoreductase | Precorrin 6B + NADP ⇌ Precorrin 6A + NADPH + H+ | cytosol | 1.3.1.54 | ful:C4N20_15040 | -
rxn11665 | Mg-Protoporphyrin IX 13-monomethyl ester + H2O + A ⇌ 13(1)-Hydroxy-Mg-protoporphyrin IX 13-monomethyl ester + AH2 | cytosol | - | metz:METMT2_0097 or marf:CJ739_369 or phy:AJ81_04375 or csr:Cspa_c19770 or pms:KNP414_00718 or tle:Tlet_1722 or mhi:Mhar_0896 or mxa:MXAN_4597 | -
rxn11666 | 13(1)-Hydroxy-Mg-protoporphyrin IX 13-monomethyl ester + A ⇌ 13(1)-Oxo-Mg-protoporphyrin IX 13-monomethyl ester + AH2 | cytosol | - | metz:METMT2_0097 or marf:CJ739_369 or phy:AJ81_04375 or csr:Cspa_c19770 or pms:KNP414_00718 or tle:Tlet_1722 or mhi:Mhar_0896 or mxa:MXAN_4597 | -
rxn11667 | 13(1)-Oxo-Mg-protoporphyrin IX 13-monomethyl ester + A ⇌ Divinylprotochlorophyllide + AH2 | cytosol | - | metz:METMT2_0097 or marf:CJ739_369 or phy:AJ81_04375 or csr:Cspa_c19770 or pms:KNP414_00718 or tle:Tlet_1722 or mhi:Mhar_0896 or mxa:MXAN_4597 | -
Coproporphyrinogen-Iii:S-Adenosyl-L-Methionine Oxidoreductase(Decarboxylating) | CoproporphyrinogenIII + 2 S-Adenosyl-L-methionine ⇌ ProtoporphyrinogenIX + 2 5'-Deoxyadenosine + 2 CO2 + 2 L-Methionine | cytosol | 1.3.98.3, 1.3.99.22 | apal:BN85408930 or fmo:C4N19_07985 or ctet:BN906_02785 or ful:C4N20_08985 or smf:Smon_1108 or leq:BCB68_04710 | -
HemG | 3 O2 + 2 ProtoporphyrinogenIX ⇌ 6 H2O + 2 Protoporphyrin | cytosol | 1.3.3.4 | - | -
Magnesium-protoporphyrin IX chelatase | Mg + Protoporphyrin + H2O + ATP ⇌ Mg-protoporphyrin IX + ADP + Phosphate + 3 H+ | cytosol | 6.6.1.1 | ppd:Ppro_2084 or mka:MK0192 | -
Precorrin 8X 11,12-methylmutase | Precorrin 8 + 3 H+ ⇌ Hydrogenobyrinate | cytosol | 5.4.1.2, 5.4.99.61 | ful:C4N20_15080 | -
rxn06887 | Hydrogenobyrinate + 2 H2O + 2 ATP + 2 L-Glutamine ⇌ Hydrogenobyrinate diamide + 2 ADP + 2 Phosphate + 2 L-Glutamate + 2 H+ | cytosol | 6.3.5.9 | ful:C4N20_15085 | -
Cobyrinate:L-Glutamine Amido-Ligase (Adp-Forming) | Cobyrinate + 2 H2O + 2 ATP + 2 L-Glutamine ⇌ Cob(II)yrinate diamide + 2 ADP + 2 Phosphate + 2 L-Glutamate + 2 H+ | cytosol | 6.3.5.11 | ful:C4N20_15085 | -
adenosylcobyric acid synthase (glutamine-hydrolysing) | Adenosyl cobyrinate diamide + 4 H2O + 4 ATP + 4 L-Glutamine ⇌ Adenosylcobyric acid + 4 ADP + 4 Phosphate + 4 L-Glutamate + 4 H+ | cytosol | 6.3.5.10 | ful:C4N20_00515 or ful:C4N20_15100 | -
Glutamate--Trna Ligase | tRNA-Glu + ATP + L-Glutamate ⇌ L-Glutamyl-tRNA-Glu + PPi + AMP + H+ | cytosol | 6.1.1.17, 6.1.1.24 | ful:C4N20_09025 | -
L-Glutamate-Semialdehyde: Nadp+ Oxidoreductase(L-Glutamyl-Trna(Glu)-Forming) | NADPH + H+ + L-Glutamyl-tRNA-Glu ⇌ NADP + L-Glutamate1-semialdehyde + tRNA-Glu | cytosol | 1.2.1.70 | ful:C4N20_05695 | -
(S)-4-Amino-5-oxopentanoate 4,5-aminomutase | L-Glutamate1-semialdehyde ⇌ 5-Aminolevulinate | cytosol | 5.4.3.8 | ful:C4N20_05715 | -
5-Aminolevulinate hydro-lyase(adding 5-aminolevulinate and | 2 5-Aminolevulinate → 2 H2O + Porphobilinogen + H+ | cytosol | 4.2.1.24 | ful:C4N20_05710 | -
(4-[2-carboxyethyl]-3-[carboxymethyl]pyrrol-2-yl)methyltransferase (hydrolysing) | H2O + 4 Porphobilinogen → 4 NH3 + Hydroxymethylbilane | cytosol | 2.5.1.61, 4.3.1.8 | ful:C4N20_05700 | -
Hydroxymethylbilane hydro-lyase(cyclizing) | Hydroxymethylbilane ⇌ UroporphyrinogenIII + H2O | cytosol | 4.2.1.75 | ful:C4N20_05705 | -
Uroporphyrinogen Methyltransferase | 2 S-Adenosyl-L-methionine + UroporphyrinogenIII ⇌ 2 S-Adenosyl-homocysteine + H+ + Precorrin 2 | cytosol | 2.1.1.107 | ful:C4N20_05705 | -
S-Adenosyl-L-Methionine:Cobalt-Precorrin-5B (C1)-Methyltransferase | Cobalt-precorrin 5B + S-Adenosyl-L-methionine ⇌ S-Adenosyl-homocysteine + H+ + Cobalt-precorrin 6 | cytosol | 2.1.1.195 | fpr:FP2_02770 or fpra:CG447_11805 or shi:Shel_21220 or ful:C4N20_15075 or fpa:FPR_29210 or pth:PTH_0951 | -
S-Adenosyl-L-methionine:precorrin-3B C17-methyltransferase | Precorrin 3B + S-Adenosyl-L-methionine ⇌ Precorrin 4 + S-Adenosyl-homocysteine + 2 H+ | cytosol | 2.1.1.131 | ful:C4N20_15045 | -
precorrin-3B C17-methyltransferase | Cobalt-precorrin 3 + S-Adenosyl-L-methionine ⇌ Cobalt-precorrin 4 + S-Adenosyl-homocysteine + H+ | cytosol | 2.1.1.131 | ful:C4N20_15045 | -
rxn07588 | S-Adenosyl-L-methionine + Cobalt-precorrin 6B ⇌ Cobalt-precorrin 7 + S-Adenosyl-homocysteine + H+ | cytosol | 2.1.1.-, 2.1.1.132 | ful:C4N20_15065 | -
S-Adenosyl-L-methionine:precorrin-4 C20-methyltransferase | Precorrin 2 + S-Adenosyl-L-methionine ⇌ Precorrin 3A + S-Adenosyl-homocysteine + H+ | cytosol | 2.1.1.130 | ful:C4N20_15060 | -
S-adenosyl-L-methionine:cobalt-factor-II C20-methyltransferase | Cobalt-precorrin 2 + S-Adenosyl-L-methionine ⇌ Cobalt-factor III + S-Adenosyl-homocysteine + H+ | cytosol | 2.1.1.151 | ful:C4N20_15060 | -
S-adenosyl-L-methionine:precorrin-4 C11 methyltransferase | S-Adenosyl-L-methionine + Precorrin 4 ⇌ Precorrin 5 + S-Adenosyl-homocysteine + H+ | cytosol | 2.1.1.133 | mif:Metin_1179 or ful:C4N20_15055 | -
Precorrin-4 C11-Methyltransferase | S-Adenosyl-L-methionine + Cobalt-precorrin 4 ⇌ S-Adenosyl-homocysteine + Cobalt-precorrin 5 | cytosol | 2.1.1.133 | mif:Metin_1179 or ful:C4N20_15055 | -
S-Adenosyl-L-Methionine:Precorrin-7 C15-Methyltransferase (C-12-Decarboxylating) | S-Adenosyl-L-methionine + Cobalt-precorrin 7 ⇌ CO2 + S-Adenosyl-homocysteine + Cobalt-precorrin 8 | cytosol | 2.1.1.196 | ful:C4N20_15070 | -
precorrin-8X methylmutase | Cobalt-precorrin 8 ⇌ H+ + Cobyrinate | cytosol | 5.4.1.2, 5.4.99.60 | ful:C4N20_15080 | -
Cobalt-Precorrin5A Hydrolase | Cobalt-precorrin 5 + H2O ⇌ H+ + Acetaldehyde + Cobalt-precorrin 5B | cytosol | 3.7.1.12 | ful:C4N20_15050 | -
precorrin-6A reductase | Cobalt-precorrin 6 + NADPH + 2 H+ ⇌ Cobalt-precorrin 6B + NADP | cytosol | 1.3.1.54 | ful:C4N20_15040 | -
S-Adenosyl-L-methionine:uroporphyrin-III C-methyltransferase | NAD + Precorrin 2 ⇌ NADH + 2 H+ + Sirohydrochlorin | cytosol | 1.3.1.76 | ful:C4N20_05720 | -
Sirohydrochlorin Ferrochelatase | Sirohydrochlorin + Fe2+ ⇌ Siroheme + 2 H+ | cytosol | 4.99.1.4 | ful:C4N20_05720 | -
Anaerobic Cobalt Chelatase | Co2+ + Sirohydrochlorin ⇌ 2 H+ + Cobalt-precorrin 2 | cytosol | 4.99.1.3 | vbc:C5Q97_14600 or ful:C4N20_15970 or kal:KALB_1452 | -
Adenosylcobinamide-Phosphate Synthase | (R)-1-Aminopropan-2-yl phosphate + ATP + Adenosylcobyric acid ⇌ Adenosyl cobinamide phosphate + ADP + Phosphate + H+ | cytosol | 6.3.1.10 | thv:ADU37_CDS17790 or ful:C4N20_15095 | -
rxn04413 | GTP + Adenosyl cobinamide ⇌ GDP + H+ + Adenosyl cobinamide phosphate | cytosol | 2.7.1.156 | ful:C4N20_10985 | -
Adenosyl cobinamide phosphate guanyltransferase | GTP + Adenosyl cobinamide phosphate ⇌ Adenosylcobinamide-GDP + PPi | cytosol | 2.7.7.62 | ful:C4N20_10985 | -
Cobs | alpha-Ribazole + Adenosylcobinamide-GDP ⇌ H+ + GMP + Calomide | cytosol | 2.7.8.26 | ful:C4N20_10990 | -
Atp:Cob(I)Alamin Co-Beta-Adenosyltransferase | Cbl + ATP ⇌ Calomide + Triphosphate | cytosol | 2.5.1.17 | ful:C4N20_11695 or tto:Thethe_02117 | -
ATP:cobinamide Cobeta-adenosyltransferase | Cobinamide + ATP ⇌ Triphosphate + Adenosyl cobinamide | cytosol | 2.5.1.17 | ful:C4N20_11695 or tto:Thethe_02117 | -
ATP:cob(I)yrinic acid-a,c-diamide Cobeta-adenosyltransferase | Cob(I)yrinate diamide + ATP ⇌ Adenosyl cobyrinate diamide + Triphosphate | cytosol | 2.5.1.17 | ful:C4N20_11695 or tto:Thethe_02117 | -
adenosylcobyric acid:(R)-1-aminopropan-2-ol ligase (ADP-forming) | 1-Aminopropan-2-ol + ATP + Adenosylcobyric acid ⇌ Adenosyl cobinamide + ADP + Phosphate + H+ | cytosol | 6.3.1.10 | thv:ADU37_CDS17790 or ful:C4N20_15095 | -
Adenosyl cobinamide kinase | Adenosyl cobinamide + ATP ⇌ Adenosyl cobinamide phosphate + ADP + H+ | cytosol | 2.7.1.156 | ful:C4N20_10985 | -
CobT | Dimethylbenzimidazole + Nicotinate ribonucleotide ⇌ H+ + Niacin + alpha-Ribazole 5'-phosphate | cytosol | 2.4.2.21 | ful:C4N20_11000 | -
alpha-ribazole 5-phosphate phosphatase | alpha-Ribazole 5'-phosphate + H2O → alpha-Ribazole + Phosphate | cytosol | 3.1.3.73 | lot:AXF11_05670 or ful:C4N20_10995 | -
L-threonine-O-3-phosphate carboxy-lyase | L-Threonine phosphate + H+ → CO2 + (R)-1-Aminopropan-2-yl phosphate | cytosol | 4.1.1.81 | ful:C4N20_15090 | -

Genes: ful:C4N20_05710, ful:C4N20_15040, ppd:Ppro_2084, mka:MK0192, metz:METMT2_0097, marf:CJ739_369, phy:AJ81_04375, csr:Cspa_c19770, pms:KNP414_00718, tle:Tlet_1722, mhi:Mhar_0896, mxa:MXAN_4597, fpr:FP2_02770, fpra:CG447_11805, shi:Shel_21220, ful:C4N20_15075, fpa:FPR_29210, pth:PTH_0951, apal:BN85408930, fmo:C4N19_07985, ctet:BN906_02785, ful:C4N20_08985, smf:Smon_1108, leq:BCB68_04710, ful:C4N20_15085, ful:C4N20_00515, ful:C4N20_15100, ful:C4N20_15080, ful:C4N20_15045, ful:C4N20_09025, ful:C4N20_15050, ful:C4N20_15065, ful:C4N20_15060, ful:C4N20_05720, thv:ADU37_CDS17790, ful:C4N20_15095, ful:C4N20_11695, tto:Thethe_02117, vbc:C5Q97_14600, ful:C4N20_15970, kal:KALB_1452, mif:Metin_1179, ful:C4N20_15055, ful:C4N20_05715, lot:AXF11_05670, ful:C4N20_10995, ful:C4N20_11000, ful:C4N20_15070, ful:C4N20_05705, ful:C4N20_10985, ful:C4N20_05700, ful:C4N20_15090, ful:C4N20_10990, ful:C4N20_05695

Subsystem: Porphyrin and chlorophyll metabolism